One subsystem of C_beijerinckii_791 (DriesClose/Validation-PaRMMoSaHN), a genome-scale metabolic model of an organism or community that the file does not name: 5 reactions and 11 genes.

reaction | equation | compartment | EC | gene rule | PMID
Butanoyl-CoA:acetate CoA-transferase | Acetate + Butyryl-CoA <-> Acetyl-CoA + Butyrate | cytosol | 2.8.3.1, 2.8.3.8 | (HFBJIN_10585 or HFBJIN_13685 or HFBJIN_15125 or HFBJIN_17070 or HFBJIN_17395 or HFBJIN_19550 or HFBJIN_19620 or HFBJIN_23095) and (HFBJIN_13680 or HFBJIN_15120 or HFBJIN_19625) | -
Acetoacetyl-CoA:acetate CoA-transferase | Acetate + Acetoacetyl-CoA <-> Acetyl-CoA + Acetoacetate | cytosol | 2.8.3.1, 2.8.3.8 | (HFBJIN_10585 or HFBJIN_13685 or HFBJIN_15125 or HFBJIN_17070 or HFBJIN_17395 or HFBJIN_19550 or HFBJIN_19620 or HFBJIN_23095) and (HFBJIN_13680 or HFBJIN_15120 or HFBJIN_19625) | -
3-hydroxy-5-oxohexanoyl-CoA:acetate CoA-transferase | H+ + Acetyl-CoA + 3-Hydroxy-5-oxohexanoate <-> Acetate + 3-Hydroxy-5-oxohexanoyl-CoA | cytosol | 2.8.3.1, 2.8.3.8 | (HFBJIN_10585 or HFBJIN_13685 or HFBJIN_15125 or HFBJIN_17070 or HFBJIN_17395 or HFBJIN_19550 or HFBJIN_19620 or HFBJIN_23095) and (HFBJIN_13680 or HFBJIN_15120 or HFBJIN_19625) | -
Acyl-CoA:acetate CoA-transferase | Acetate + Acyl-CoA -> H+ + Acetyl-CoA + Alkanate | cytosol | 2.8.3.1, 2.8.3.8 | (HFBJIN_10585 or HFBJIN_13685 or HFBJIN_15125 or HFBJIN_17070 or HFBJIN_17395 or HFBJIN_19550 or HFBJIN_19620 or HFBJIN_23095) and (HFBJIN_13680 or HFBJIN_15120 or HFBJIN_19625) | -
Acetyl-CoA:hexanoate-CoA transferase | Acetyl-CoA + Hexanoate <-> Acetate + Hexanoyl-CoA | cytosol | 2.8.3.1, 2.8.3.8 | (HFBJIN_10585 or HFBJIN_13685 or HFBJIN_15125 or HFBJIN_17070 or HFBJIN_17395 or HFBJIN_19550 or HFBJIN_19620 or HFBJIN_23095) and (HFBJIN_13680 or HFBJIN_15120 or HFBJIN_19625) | -

Subsystem: PHLOROGLUCINOL-DEG-PWY